Cardiolipin Biosynthesis CL(12:0/17:0/i-22:0/a-25:0) (SMP0191081)

Organism: Homo sapiens
Category: Metabolite Pathway / Metabolic

Description
Cardiolipin (CL) is an important component of the inner mitochondrial membrane where it constitutes about 20% of the total lipid composition. It is essential for the optimal function of numerous enzymes that are involved in mitochondrial energy metabolism (Wikipedia). Cardiolipin biosynthesis occurs mainly in the mitochondria, but there also exists an alternative synthesis route for CDP-diacylglycerol that takes place in the endoplasmic reticulum. This second route may supplement this pathway. All membrane-localized enzymes are coloured dark green in the image. First, dihydroxyacetone phosphate (or glycerone phosphate) from glycolysis is used by the cytosolic enzyme glycerol-3-phosphate dehydrogenase [NAD(+)] to synthesize sn-glycerol 3-phosphate. Second, the mitochondrial outer membrane enzyme glycerol-3-phosphate acyltransferase esterifies an acyl-group to the sn-1 position of sn-glycerol 3-phosphate to form 1-acyl-sn-glycerol 3-phosphate (lysophosphatidic acid or LPA). Third, the enzyme 1-acyl-sn-glycerol-3-phosphate acyltransferase converts LPA into phosphatidic acid (PA or 1,2-diacyl-sn-glycerol 3-phosphate) by esterifying an acyl-group to the sn-2 position of the glycerol backbone. PA is then transferred to the inner mitochondrial membrane to continue cardiolipin synthesis. Fourth, magnesium-dependent phosphatidate cytidylyltransferase catalyzes the conversion of PA into CDP-diacylglycerol. Fifth, CDP-diacylglycerol--glycerol-3-phosphate 3-phosphatidyltransferase synthesizes phosphatidylglycerophosphate (PGP). Sixth, phosphatidylglycerophosphatase and protein-tyrosine phosphatase dephosphorylates PGP to form phosphatidylglycerol (PG). Last, cardiolipin synthase catalyzes the synthesis of cardiolipin by transferring a phosphatidyl group from a second CDP-diacylglycerol to PG. It requires a divalent metal cation cofactor.

Reactions among these elements
1. Dihydroxyacetone phosphate + NADH => Glycerol 3-phosphate + NAD; catalyst: Glycerol-3-phosphate dehydrogenase [NAD(+)], cytoplasmic (GPD1)
2. Lauroyl-CoA + Glycerol 3-phosphate => Coenzyme A + LysoPA(12:0/0:0); catalyst: Glycerol-3-phosphate acyltransferase (GPAM), glycerol-3-phosphate acyltransferase

Proteins
Glycerol-3-phosphate dehydrogenase [NAD(+)], cytoplasmic (GPD1, P21695); 1-Acyl-sn-glycerol-3-phosphate acyltransferase epsilon (AGPAT5, Q9NUQ2); Phosphatidate cytidylyltransferase 2 (CDS2, O95674); CDP-diacylglycerol--glycerol-3-phosphate 3-phosphatidyltransferase, mitochondrial (PGS1, Q32NB8); Phosphatidylglycerophosphatase and protein-tyrosine phosphatase 1 (PTPMT1, Q8WUK0); Cardiolipin synthase (CRLS1, Q9UJA2); Glycerol-3-phosphate acyltransferase

Genes in the diagram
GPAM

Metabolites
CDP-DG(i-22:0/a-25:0); Coenzyme A; Cytidine monophosphate; Cytidine triphosphate; Dihydroxyacetone phosphate; Glycerol 3-phosphate; Heptadecanoyl-CoA; Hydrogen Ion; Lauroyl-CoA; LysoPA(12:0/0:0); NAD; NADH; PG(16:0/16:0); Phosphate; Pyrophosphate; Water

References
PMID 16678169, PMID 21173190, PMID 22409430, PMID 18238778, PMID 16460752, PMID 24549054, PMID 7772607, PMID 14702039, PMID 17974005